AGORA2 Neisseria sicca 4320: Valine, leucine, and isoleucine metabolism
Organism: Neisseria sicca 4320
23 reactions and 12 genes.
Reactions are grouped by the subsystem they have in other AGORA2 strains.

reaction | equation | compartment | EC | gene rule | PMID
(R)-2,3-Dihydroxy-3-methylpentanoate:NADP+ oxidoreductase | (R)-2,3-Dihydroxy-3-methylpentanoate + NADP+ ⇌ (R)-3-Hydroxy-3-methyl-2-oxopentanoate + H+ + NADPH | cytoplasm | 1.1.1.86 | NSCA4_RS0108590 | -
(S)-2-Aceto-2-hydroxybutanoate isomerase | (S)-2-Aceto-2-hydroxybutanoate ⇌ (R)-3-Hydroxy-3-methyl-2-oxopentanoate | cytoplasm | 1.1.1.86, 5.4.99.3 | NSCA4_RS0108590 | -
acyl-CoA dehydrogenase (Isobutiryl-CoA) | 2 isobutyryl-CoA(4-) + O2 → 2 2-Methylprop-2-enoyl-CoA + 2 H2O | cytoplasm | 1.3.8.1 | NSCA4_RS0102235 | -
dihydroxy-acid dehydratase (2,3-dihydroxy-3-methylbutanoate) | (R)-2,3-Dihydroxy-3-methylbutanoate → 3-methyl-2-oxobutanoate + H2O | cytoplasm | 4.2.1.9 | NSCA4_RS0109745 | -
3-methyl-2-oxobutanoate synthase | 3-Carboxy-3-hydroxy-4-methylpentanoate + CoA + H+ ⇌ 3-methyl-2-oxobutanoate + Acetyl-CoA + H2O | cytoplasm | 2.3.3.13, 4.1.3.12 | NSCA4_RS0108470 | -
Valine Transaminase | 2-Oxoglutarate + L-valine ⇌ 3-methyl-2-oxobutanoate + L-glutamate | cytoplasm | 2.6.1.42, 2.6.1.6 | NSCA4_RS0107765 | -
Valine-pyruvate aminotransferase, reversible | Pyruvate + L-valine ⇌ 3-methyl-2-oxobutanoate + L-alanine | cytoplasm | 2.6.1.66 | NSCA4_RS0105260 | -
Isoleucine Transaminase | 2-Oxoglutarate + L-isoleucine ⇌ 3-methyl-2-oxopentanoate + L-glutamate | cytoplasm | 2.6.1.42 | NSCA4_RS0107765 | -
2-oxoisovalerate dehydrogenase (acylating; 3-methyl-2-oxopentanoate) | 3-methyl-2-oxopentanoate + CoA + NAD+ → 2-methylbutanoyl-CoA(4-) + CO2 + NADH | cytoplasm | 1.2.1.25 | - | -
(S)-2-methylbutanoyl-CoA:oxygen 2,3-oxidoreductase | 2 2-methylbutanoyl-CoA(4-) + O2 → 2 2-methylcrotonoyl-CoA(4-) + 2 H2O | cytoplasm | 1.3.8.1 | NSCA4_RS0102235 | -
Leucine Transaminase | 2-Oxoglutarate + L-leucine ⇌ 4-methyl-2-oxopentanoate + L-glutamate | cytoplasm | 2.6.1.42, 2.6.1.6, 2.6.1.67 | NSCA4_RS0107765 | -
2-oxoisovalerate dehydrogenase (acylating; 4-methyl-2-oxopentaoate) | 4-methyl-2-oxopentanoate + CoA + NAD+ ⇌ CO2 + Isovaleryl-CoA + NADH | cytoplasm | 1.2.1.25 | - | -
Dihydroxy-acid dehydratase (2,3-dihydroxy-3-methylpentanoate) | (R)-2,3-Dihydroxy-3-methylpentanoate → 3-methyl-2-oxopentanoate + H2O | cytoplasm | 4.2.1.9 | NSCA4_RS0109745 | -
3-isopropylmalate dehydrogenase (EC 1.1.1.85) | 3-Carboxy-2-hydroxy-4-methylpentanoate + NAD+ ⇌ 3-Carboxy-4-methyl-2-oxopentanoate + H+ + NADH | cytoplasm | 1.1.1.85 | NSCA4_RS0109675 | -
3-isopropylmalate dehydratase | 3-Carboxy-2-hydroxy-4-methylpentanoate ⇌ 2-Isopropylmaleate + H2O | cytoplasm | 4.2.1.33 | NSCA4_RS0109665 or NSCA4_RS0109650 or (NSCA4_RS0109650 and NSCA4_RS0109665) | -
2-isopropylmalate hydratase | 2-Isopropylmaleate + H2O ⇌ 3-Carboxy-3-hydroxy-4-methylpentanoate | cytoplasm | 4.2.1.33 | NSCA4_RS0109665 or NSCA4_RS0109650 or (NSCA4_RS0109665 and NSCA4_RS0109650) | -
ketol-acid reductoisomerase (2,3-dihydroxy-3-methylbutanoate) | (R)-2,3-Dihydroxy-3-methylbutanoate + NADP+ ⇌ (S)-2-Acetolactate + H+ + NADPH | cytoplasm | 1.1.1.86 | NSCA4_RS0108590 | -
2-Acetolactate pyruvate-lyase (carboxylating) | (S)-2-Acetolactate + Thiamine diphosphate ⇌ Hydroxy ethyl Thiamin diphosphate + Pyruvate | cytoplasm | 2.2.1.6 | NSCA4_RS0108575 and NSCA4_RS0108580 | -
(S)-2-Aceto-2-hydroxybutanoate pyruvate-lyase (carboxylating) | 2-Oxobutanoate + Hydroxy ethyl Thiamin diphosphate ⇌ (S)-2-Aceto-2-hydroxybutanoate + Thiamine diphosphate | cytoplasm | 2.2.1.6 | NSCA4_RS0108575 and NSCA4_RS0108580 | -
pyruvatethiamin diphosphate acetaldehydetransferase | H+ + Pyruvate + Thiamine diphosphate → CO2 + Hydroxy ethyl Thiamin diphosphate | cytoplasm | 2.2.1.6 | (NSCA4_RS0108575 and NSCA4_RS0108580) or NSCA4_RS0106750 | -
Lipoamide synthase | S-Acetyldihydrolipoamide + Thiamine diphosphate → Hydroxy ethyl Thiamin diphosphate + lipoamide | cytoplasm | 1.2.4.1 | NSCA4_RS0106750 | -
(S)-2-Acetolactate isomerase | (S)-2-Acetolactate ⇌ 2-Oxo-3-hydroxyisovalerate | cytoplasm | 5.4.99.3, 1.1.1.86 | NSCA4_RS0108590 | -
ketol-acid reductoisomerase (2,3-dihydroxy-3-methylbutanoate) | (R)-2,3-Dihydroxy-3-methylbutanoate + NADP+ ⇌ 2-Oxo-3-hydroxyisovalerate + H+ + NADPH | cytoplasm | 1.1.1.86 | NSCA4_RS0108590 | -

Genes: NSCA4_RS0108590, NSCA4_RS0108470, NSCA4_RS0108575, NSCA4_RS0108580, NSCA4_RS0106750, NSCA4_RS0102235, NSCA4_RS0109745, NSCA4_RS0107765, NSCA4_RS0109675, NSCA4_RS0109665, NSCA4_RS0109650, NSCA4_RS0105260